Tyrosine metabolism in Oscillibacter sp KLE 1728
Subsystem of AGORA2 Oscillibacter sp KLE 1728, a genome-scale metabolic model of Oscillibacter sp KLE 1728, version 2.01. It holds 5 reactions and 8 genes.
Reactions are grouped by the subsystem they have in other AGORA2 strains.

reaction | equation | compartment | EC | gene rule | PMID
3HPHACOX: 3-Hydroxyphenylacetate,NADH:oxygen oxidoreductase (3-hydroxylating) | 3-Hydroxyphenylacetate + H+ + NADH + O2 => (3,4-dihydroxyphenyl)acetate + H2O + NAD+ | cytoplasm | 1.14.13.3 | HMPREF1545_RS12130 | -
4HP34DHPD: 4-hydroxyphenylacetate,nadh[c]:oxygen oxidoreductase (3-hydroxylating) | 4-hydroxyphenylacetate + H+ + NADH + O2 => (3,4-dihydroxyphenyl)acetate + H2O + NAD+ | cytoplasm | 1.14.13.3 | HMPREF1545_RS12130 | -
L_AROND: Arogenate dehydrogenase (NAD+) | L-Arogenate + NAD+ <=> CO2 + NADH + L-tyrosine | cytoplasm | 1.3.1.43 | HMPREF1545_RS02915 | -
L_ARONR: Arogenate dehydrogenase (NADP+) | L-Arogenate + NADP+ <=> CO2 + NADPH + L-tyrosine | cytoplasm | 1.3.1.78 | HMPREF1545_RS02915 | -
TYRTA: Tyrosine Transaminase | 2-Oxoglutarate + L-tyrosine <=> 3-(4-hydroxyphenyl)pyruvate + L-glutamate | cytoplasm | 2.6.1.1, 2.6.1.5, 2.6.1.57, 2.6.1.9 | HMPREF1545_RS13000 or HMPREF1545_RS00235 or HMPREF1545_RS16940 or HMPREF1545_RS05470 or HMPREF1545_RS03605 or (unknown gene and HMPREF1545_RS03535) | -